One subsystem of Path2Models BMID000000141871, a genome-scale metabolic model of Xenorhabdus bovienii (strain SS-2004): 2 reactions and 7 genes.
The model assigns no subsystems; reactions are grouped by the KEGG pathway of their KEGG reaction, so a group may be only a fragment of its pathway. Arrows are two-way because the pipeline did not curate directions.

reaction | equation | compartment | EC | gene rule | PMID
(3S)-3-hydroxyacyl-CoA hydro-lyase | H2O + 2,3-didehydroadipoyl-CoA <-> 3-hydroxyadipyl-CoA | intracellular | 4.2.1.17 | XBJ1_0122 or XBJ1_0517 or XBJ1_2992 | -
(S)-3-hydroxyacyl-CoA:NAD+ oxidoreductase | H(+) + NADH(2-) + 3-oxoadipyl-CoA(5-) <-> 3-hydroxyadipyl-CoA + NAD(+) | intracellular | 1.1.1.157, 1.1.1.35 | XBJ1_0120 or XBJ1_2687 or XBJ1_0517 or XBJ1_2992 or MetaCyc_GHLH_513_MONOMER or MetaCyc_GHLH_2976_MONOMER | -

Subsystem: Caprolactam degradation